Reactions with no subsystem in Ethanoligenens harbinense (strain DSM 18485 / JCM 12961 / CGMCC 1.5033 / YUAN-3) (part 3 of 4)
Subsystem of Path2Models BMID000000140626, a genome-scale metabolic model of Ethanoligenens harbinense (strain DSM 18485 / JCM 12961 / CGMCC 1.5033 / YUAN-3). It holds 524 reactions and 316 genes.

287. MNXR20781_i, EC 1.97.1.-
   S-adenosyl-L-methionine + an inactive ribonucleoside triphosphate reductase <-> an active ribonucleoside triphosphate reductase + 5'-deoxyadenosine + L-methionine zwitterion  (intracellular)
   Genes: MetaCyc_GIWT_2551_MONOMER

288. MNXR61744_i, EC 3.4.11.18
   H2O + a protein with N-terminal methionine <-> L-methionine zwitterion + a peptide  (intracellular)
   Genes: MetaCyc_GIWT_395_MONOMER

289. MNXR63596_i, EC 1.8.4.11
   thioredoxin + a protein-L-methionine-(S)-S-oxide <-> thioredoxin disulfide + H2O + L-methionine zwitterion  (intracellular)
   Genes: MetaCyc_GIWT_1482_MONOMER

290. MNXR64198_i
   thioredoxin <-> thioredoxin disulfide + 2 e(-)  (intracellular)

291. 2'-Deoxyribonucleoside diphosphate:oxidized-thioredoxin 2'-oxidoreductase, EC 1.17.4.1
   thioredoxin + ribonucleoside diphosphate <-> thioredoxin disulfide + H2O + 2'-deoxyribonucleoside diphosphate  (intracellular)
   Genes: MetaCyc_GIWT_231_MONOMER

292. 2'-Deoxyribonucleoside triphosphate:oxydized-thioredoxin 2'-oxidoreductase, EC 1.17.4.2
   thioredoxin + ribonucleoside triphosphate <-> thioredoxin disulfide + H2O + 2'-deoxyribonucleoside triphosphate  (intracellular)
   Genes: MetaCyc_GIWT_2552_MONOMER

293. Deoxynucleoside triphosphate:DNA deoxynucleotidyltransferase, EC 2.7.7.31, 2.7.7.49, 2.7.7.7
   2'-deoxyribonucleoside triphosphate + DNA <-> diphosphate(3-) + DNA  (intracellular)
   Genes: MetaCyc_GIWT_166_MONOMER or MetaCyc_GIWT_1653_MONOMER or MetaCyc_GIWT_1856_MONOMER or MetaCyc_GIWT_2130_MONOMER or MetaCyc_GIWT_2225_MONOMER or MetaCyc_GIWT_2698_MONOMER or MetaCyc_GIWT_2_MONOMER or MetaCyc_GIWT_1378_MONOMER or MetaCyc_GIWT_2561_MONOMER

294. MNXR36856_i, EC 3.1.21.3
   ATP + DNA <-> ADP + a double stranded DNA with 5'-terminal phosphate + phosphate  (intracellular)
   Genes: MetaCyc_GIWT_489_MONOMER

295. MNXR61646_i, EC 3.1.21.4, 3.1.21.5
   H2O + DNA <-> a double stranded DNA with 5'-terminal phosphate  (intracellular)
   Genes: MetaCyc_GIWT_489_MONOMER or MetaCyc_GIWT_1962_MONOMER

296. MNXR61655_i, EC 3.1.26.4
   H2O + a RNA-DNA hybrid <-> DNA + a nucleoside monophosphate  (intracellular)
   Genes: MetaCyc_GIWT_450_MONOMER or MetaCyc_GIWT_2345_MONOMER

297. 5'-ribonucleotide phosphohydrolase, EC 3.1.3.31, 3.1.3.5
   H2O + a nucleoside monophosphate <-> ribonucleoside + phosphate  (intracellular)
   Genes: MetaCyc_GIWT_2354_MONOMER or MetaCyc_GIWT_2827_MONOMER

298. MNXR38001_i, EC 3.1.13.5
   a tRNA precursor with a 5' extension and a short 3' extension <-> a tRNA precursor with a 5' extension + a nucleoside monophosphate  (intracellular)

299. MNXR37999_i, EC 2.7.7.56
   ribonucleoside diphosphate + a tRNA precursor with a 5' extension <-> a tRNA precursor with a 5' extension and a short 3' extension + phosphate  (intracellular)

300. MNXR19665_i, EC 3.1.26.5
   a tRNA precursor with a 5' extension and a short 3' extension <-> a single-stranded RNA + a tRNA precursor with a short 3' extension  (intracellular)
   Genes: MetaCyc_GIWT_2872_MONOMER

301. MNXR19663_i, EC 3.1.26.3
   RNase III mRNA processing substrate <-> RNase III processing product mRNA + 2 a single-stranded RNA  (intracellular)
   Genes: MetaCyc_GIWT_1691_MONOMER or MetaCyc_GIWT_323_MONOMER

302. MNXR24308_i, EC 3.1.26.5
   a tRNA precursor with a 5' extension <-> a single-stranded RNA + an uncharged tRNA  (intracellular)

303. MNXR38002_i, EC 3.1.13.5
   a tRNA precursor with a short 3' extension <-> an uncharged tRNA + a nucleoside monophosphate  (intracellular)

304. MNXR38000_i, EC 2.7.7.56
   ribonucleoside diphosphate + an uncharged tRNA <-> a tRNA precursor with a short 3' extension + phosphate  (intracellular)

305. MNXR37944_i, EC 3.1.13.1
   a tRNA precursor with a 5' extension and a long 3' trailer <-> a tRNA precursor with a 5' extension + a nucleoside monophosphate  (intracellular)
   Genes: MetaCyc_GIWT_2331_MONOMER

306. MNXR37998_i, EC 3.1.13.1
   a tRNA precursor with a 5' extension and a long 3' trailer <-> a tRNA precursor with a 5' extension and a short 3' extension + a nucleoside monophosphate  (intracellular)
   Genes: MetaCyc_GIWT_2331_MONOMER

307. MNXR24313_i, EC 3.1.26.12
   a polycistronic tRNA precursor <-> a tRNA precursor with a 5' extension and a short 3' extension + a polycistronic tRNA precursor  (intracellular)

308. MNXR24306_i, EC 3.1.26.12
   a polycistronic tRNA precursor <-> a polycistronic tRNA precursor + a tRNA precursor with a 5' extension and a long 3' trailer  (intracellular)

309. MNXR61637_i, EC 3.1.11.6
   H2O + single-stranded DNA <-> a single-stranded oligodeoxyribonucleotide + a nucleoside monophosphate  (intracellular)
   Genes: MetaCyc_GIWT_1241_MONOMER or MetaCyc_GIWT_1242_MONOMER

310. MNXR62054_i, EC 3.6.1.9
   H2O + a dinucleotide (nucleic acid) <-> 2 H(+) + 2 a nucleoside monophosphate  (intracellular)
   Genes: MetaCyc_GIWT_574_MONOMER

311. RXN0-7023
   RNase R degradation substrate RNA: + H2O <-> a nucleoside monophosphate + a diribonucleotide:  (intracellular)
   Genes: MetaCyc_GIWT_2331_MONOMER

312. MNXR62071_i, EC 2.7.7.19
   ATP + messenger RNA <-> diphosphate(3-) + messenger RNA  (intracellular)
   Genes: MetaCyc_GIWT_2245_MONOMER

313. MNXR20176_i, EC 6.3.4.15
   a biotinylated [BCCP monomer] + diphosphate(3-) + AMP <-> a [biotin-carboxyl-carrier protein monomer] + ATP + biotin  (intracellular)
   Genes: MetaCyc_GIWT_1418_MONOMER or MetaCyc_GIWT_2215_MONOMER

314. MNXR22341_i, EC 6.2.1.3
   diphosphate(3-) + AMP + 3-[(3aS,4S,7aS)-7a-methyl-1,5-dioxo-octahydro-1H-inden-4-yl]propanoyl-CoA <-> CoA + ATP + 9,17-dioxo-1,2,3,4,10,19-hexanorandrostan-5-oate  (intracellular)

315. MNXR24017_i, EC 2.7.7.73
   diphosphate(3-) + a carboxy-adenylated-[ThiS sulfur-carrier protein] <-> a ThiS sulfur-carrier protein + ATP  (intracellular)

316. MNXR24802_i, EC 2.8.1.10
   2-iminoacetate + 1-deoxy-D-xylulose 5-phosphate(2-) + a thiocarboxy-adenylated-[ThiS-Protein] <-> a ThiS sulfur-carrier protein + 2 H2O + (R,Z)- 2-(2-carboxy-4-methylthiazol-5(2H)-ylidene)ethyl phosphate  (intracellular)

317. GTP:GTP guanylyltransferase, EC 2.7.7.65
   2 diphosphate(3-) + c-di-GMP(2-) <-> 2 GTP  (intracellular)
   Genes: MetaCyc_GIWT_64_MONOMER or MetaCyc_GIWT_116_MONOMER or MetaCyc_GIWT_881_MONOMER or MetaCyc_GIWT_1652_MONOMER or MetaCyc_GIWT_2012_MONOMER or MetaCyc_GIWT_2073_MONOMER or MetaCyc_GIWT_2788_MONOMER

318. MNXR63945_i, EC 3.1.7.2
   H(+) + diphosphate(3-) + GTP <-> H(+) + guanosine 3'-diphosphate 5'-triphosphate + H2O  (intracellular)
   Genes: MetaCyc_GIWT_344_MONOMER

319. MNXR63932_i, EC 2.7.7.41
   H(+) + a 1,2-diacylglycerol-3-phosphate + CTP(3-) <-> diphosphate(3-) + a CDP-2,3,4-saturated-diacylglycerol  (intracellular)
   Genes: MetaCyc_GIWT_1657_MONOMER

320. diphosphate phosphohydrolase, EC 3.6.1.1
   H(+) + 2 phosphate <-> diphosphate(3-) + H2O  (intracellular)
   Genes: MetaCyc_GIWT_50_MONOMER

321. MNXR21397_i, EC 6.3.1.-
   H(+) + diphosphate(3-) + N-acetylmuramoyl-L-alanyl-D-isoglutaminyl-N-(β-D-asparaginyl)-L-lysyl-D-alanyl-D-alanine-diphosphoundecaprenyl-N-acetylglucosamine + AMP <-> N-acetylmuramoyl-L-alanyl-D-isoglutaminyl-N-(β-D-asparatyl)-L-lysyl-D-alanyl-D-alanine-diphosphoundecaprenyl-N-acetylglucosamine + NH4(+) + ATP  (intracellular)
   Genes: MetaCyc_GIWT_255_MONOMER or MetaCyc_GIWT_1174_MONOMER

322. MNXR37249_i, EC 3.5.4.8
   H2O + 4-aminoimidazole <-> 2 H(+) + NH4(+) + 4-imidazolone  (intracellular)

323. MNXR37275_i, EC 3.5.2.-
   H(+) + H2O + 4-imidazolone <-> N-formimidoylglycine zwitterion  (intracellular)

324. MNXR21402_i
   N-acetylmuramoyl-L-alanyl-D-isoglutaminyl-N-(β-D-asparatyl)-L-lysyl-D-alanine-diphosphoundecaprenyl-N-acetylglucosamine + NH4(+) <-> N-acetylmuramoyl-L-alanyl-D-isoglutaminyl-N-(β-D-asparaginyl)-L-lysyl-D-alanine-diphosphoundecaprenyl-N-acetylglucosamine + H2O  (intracellular)

325. MNXR62355_i, EC 2.4.1.129
   H(+) + a peptidoglycan dimer (tetrapeptide) + Undecaprenyl diphosphate <-> 2 N-acetylmuramoyl-L-alanyl-D-isoglutaminyl-N-(β-D-asparaginyl)-L-lysyl-D-alanine-diphosphoundecaprenyl-N-acetylglucosamine  (intracellular)
   Genes: MetaCyc_GIWT_1553_MONOMER or MetaCyc_GIWT_2098_MONOMER or MetaCyc_GIWT_2209_MONOMER or MetaCyc_GIWT_2816_MONOMER

326. MNXR21404_i
   H(+) + N-acetylmuramoyl-L-alanyl-D-glutamyl-L-lysyl-D-alanine-diphosphoundecaprenyl-N-acetylglucosamine + NH4(+) <-> H(+) + N-acetylmuramoyl-L-alanyl-D-isoglutaminyl-L-lysyl-D-alanyl-diphosphoundecaprenyl-N-acetylglucosamine + H2O  (intracellular)

327. MNXR21403_i, EC 6.3.1.12
   H(+) + N-acetylmuramoyl-L-alanyl-D-isoglutaminyl-N-(β-D-asparatyl)-L-lysyl-D-alanine-diphosphoundecaprenyl-N-acetylglucosamine + ADP + phosphate <-> N-acetylmuramoyl-L-alanyl-D-isoglutaminyl-L-lysyl-D-alanyl-diphosphoundecaprenyl-N-acetylglucosamine + ATP + D-aspartate(1-)  (intracellular)

328. MNXR24226_i
   H(+) + NH4(+) <-> NH4(+)  (intracellular)

329. MNXR62931_i, EC 1.4.3.19
   H(+) + 2-iminoacetate + H2O <-> NH4(+) + glyoxylate  (intracellular)

330. RCH2NH2:oxygen oxidoreductase(deaminating)(flavin-containing), EC 1.4.3.10, 1.4.3.12, 1.4.3.21, 1.4.3.22, 1.4.3.4, 1.4.3.5, 1.4.3.8
   H2O + dioxygen + an alkylamine <-> H(+) + NH4(+) + hydrogen peroxide + aldehyde  (intracellular)
   Genes: MetaCyc_GIWT_2328_MONOMER

331. MNXR14612_i, EC 2.7.7.48, 2.7.7.6
   diphosphate(3-) + RNA <-> RNA + ribonucleoside triphosphate  (intracellular)
   Genes: MetaCyc_GIWT_402_MONOMER or MetaCyc_GIWT_1096_MONOMER or MetaCyc_GIWT_1097_MONOMER

332. NTP phosphohydrolase, EC 3.6.1.15, 3.6.4.13
   H2O + ribonucleoside triphosphate <-> 2 H(+) + ribonucleoside diphosphate + phosphate  (intracellular)
   Genes: MetaCyc_GIWT_328_MONOMER

333. ATP:nucleoside-diphosphate phosphotransferase, EC 2.7.4.6
   H(+) + ATP + ribonucleoside diphosphate <-> ribonucleoside triphosphate + ADP  (intracellular)
   Genes: MetaCyc_GIWT_1503_MONOMER

334. MNXR63935_i, EC 2.5.1.75
   Dimethylallyl diphosphate + polynucleotide <-> diphosphate(3-) + a tRNA containing N6-dimethylallyladenosine  (intracellular)
   Genes: MetaCyc_GIWT_706_MONOMER

335. MNXR63196_i, EC 6.3.4.19
   2 H(+) + diphosphate(3-) + AMP + a [tRNAIle2]-2-lysidine34 <-> a [tRNAIle2]-cytidine34 + ATP + L-lysinium(1+)  (intracellular)
   Genes: MetaCyc_GIWT_2337_MONOMER

336. MNXR61786_i, EC 3.4.21.89
   H2O + a peptide with a leader sequence <-> a leader sequence + a peptide  (intracellular)
   Genes: MetaCyc_GIWT_452_MONOMER or MetaCyc_GIWT_453_MONOMER

337. MNXR61801_i, EC 3.4.23.43
   a cleaved type IV prepillin + a peptide <-> a type IV prepillin  (intracellular)
   Genes: MetaCyc_GIWT_809_MONOMER

338. MNXR61742_i, EC 3.4.11.15, 3.4.11.20, 3.4.11.21, 3.4.11.3, 3.4.11.6, 3.4.18.1, 3.4.21.-, 3.4.21.1, 3.4.21.10, 3.4.21.100, 3.4.21.102, 3.4.21.103, 3.4.21.106, 3.4.21.107, 3.4.21.108, 3.4.21.109, 3.4.21.112, 3.4.21.117, 3.4.21.118, 3.4.21.12, 3.4.21.19, 3.4.21.2, 3.4.21.20, 3.4.21.25, 3.4.21.26, 3.4.21.3, 3.4.21.34, 3.4.21.35, 3.4.21.36, 3.4.21.37, 3.4.21.39, 3.4.21.4, 3.4.21.48, 3.4.21.49, 3.4.21.50, 3.4.21.53, 3.4.21.57, 3.4.21.59, 3.4.21.61, 3.4.21.62, 3.4.21.63, 3.4.21.64, 3.4.21.65, 3.4.21.66, 3.4.21.67, 3.4.21.70, 3.4.21.71, 3.4.21.76, 3.4.21.78, 3.4.21.79, 3.4.21.80, 3.4.21.81, 3.4.21.82, 3.4.21.90, 3.4.21.91, 3.4.21.92, 3.4.21.93, 3.4.21.94, 3.4.21.96, 3.4.21.97, 3.4.21.99, 3.4.22.1, 3.4.22.10, 3.4.22.15, 3.4.22.16, 3.4.22.2, 3.4.22.25, 3.4.22.27, 3.4.22.3, 3.4.22.30, 3.4.22.31, 3.4.22.32, 3.4.22.33, 3.4.22.34, 3.4.22.35, 3.4.22.37, 3.4.22.38, 3.4.22.39, 3.4.22.41, 3.4.22.42, 3.4.22.43, 3.4.22.44, 3.4.22.46, 3.4.22.47, 3.4.22.48, 3.4.22.50, 3.4.22.51, 3.4.22.52, 3.4.22.6, 3.4.22.67, 3.4.22.7, 3.4.22.8, 3.4.23.1, 3.4.23.12, 3.4.23.16, 3.4.23.18, 3.4.23.19, 3.4.23.2, 3.4.23.20, 3.4.23.21, 3.4.23.22, 3.4.23.23, 3.4.23.24, 3.4.23.25, 3.4.23.26, 3.4.23.28, 3.4.23.29, 3.4.23.3, 3.4.23.30, 3.4.23.31, 3.4.23.32, 3.4.23.34, 3.4.23.40, 3.4.23.41, 3.4.23.42, 3.4.23.44, 3.4.23.47, 3.4.23.49, 3.4.23.5, 3.4.24.1, 3.4.24.11, 3.4.24.12, 3.4.24.15, 3.4.24.17, 3.4.24.18, 3.4.24.20, 3.4.24.21, 3.4.24.22, 3.4.24.23, 3.4.24.24, 3.4.24.25, 3.4.24.26, 3.4.24.27, 3.4.24.28, 3.4.24.29, 3.4.24.30, 3.4.24.31, 3.4.24.33, 3.4.24.34, 3.4.24.35, 3.4.24.36, 3.4.24.37, 3.4.24.38, 3.4.24.39, 3.4.24.40, 3.4.24.41, 3.4.24.42, 3.4.24.43, 3.4.24.44, 3.4.24.45, 3.4.24.46, 3.4.24.47, 3.4.24.48, 3.4.24.49, 3.4.24.50, 3.4.24.51, 3.4.24.52, 3.4.24.53, 3.4.24.54, 3.4.24.6, 3.4.24.60, 3.4.24.61, 3.4.24.62, 3.4.24.63, 3.4.24.65, 3.4.24.66, 3.4.24.67, 3.4.24.69, 3.4.24.72, 3.4.24.73, 3.4.24.74, 3.4.24.78, 3.4.24.81, 3.4.24.83, 3.4.24.85, 3.4.25.1, 5.3.4.1
   protein polypeptide chain <-> a peptide  (intracellular)
   Genes: MetaCyc_GIWT_459_MONOMER or MetaCyc_GIWT_2705_MONOMER or MetaCyc_GIWT_1005_MONOMER or MetaCyc_GIWT_2593_MONOMER

339. MNXR61809_i, EC 3.4.24.57
   H2O + a O-sialoglycoprotein <-> a peptide  (intracellular)
   Genes: MetaCyc_GIWT_2702_MONOMER

340. S-adenosyl-L-methionine:tRNA 5-methylaminomethyl-2-thiouridine methyltransferase, EC 2.1.1.61
   H(+) + S-adenosyl-L-homocysteine + tRNA containing 5-methylaminomethyl-2-thiouridylate <-> S-adenosyl-L-methionine + a tRNA containing 5-aminomethyl-2-thiouridine  (intracellular)
   Genes: MetaCyc_GIWT_2440_MONOMER

341. MNXR49832_i, EC 2.8.1.7
   L-cysteine zwitterion + a [ThiI sulfur-carrier protein]-L-cysteine <-> a [ThiI sulfur-carrier protein]-S-sulfanylcysteine + L-alanine zwitterion  (intracellular)
   Genes: MetaCyc_GIWT_1681_MONOMER or MetaCyc_GIWT_2346_MONOMER

342. MNXR24016_i
   a ThiI sulfur-carrier protein + AMP + a thiocarboxy-adenylated-[ThiS-Protein] <-> a [ThiI sulfur-carrier protein]-S-sulfanylcysteine + a carboxy-adenylated-[ThiS sulfur-carrier protein]  (intracellular)

343. MNXR61613_i, EC 2.7.3.9
   pyruvate + 3'-phospho-L-histidine <-> a [protein]-L-histidine + phosphoenolpyruvate  (intracellular)
   Genes: MetaCyc_GIWT_738_MONOMER or MetaCyc_GIWT_1521_MONOMER

344. MNXR62005_i, EC 2.7.1.69
   3'-phospho-L-histidine + alpha-lactose <-> lactose 6-phosphate + a [protein]-L-histidine  (intracellular)
   Genes: MetaCyc_GIWT_584_MONOMER or MetaCyc_GIWT_741_MONOMER or MetaCyc_GIWT_850_MONOMER or MetaCyc_GIWT_866_MONOMER or MetaCyc_GIWT_2819_MONOMER or MetaCyc_GIWT_2820_MONOMER

345. MNXR61950_i, EC 2.7.1.69
   H2O + a [protein]-L-histidine + D-fructofuranose 1-phosphate(2-) <-> keto-D-fructose + 3'-phospho-L-histidine  (intracellular)
   Genes: MetaCyc_GIWT_584_MONOMER or MetaCyc_GIWT_741_MONOMER or MetaCyc_GIWT_850_MONOMER or MetaCyc_GIWT_866_MONOMER or MetaCyc_GIWT_2819_MONOMER or MetaCyc_GIWT_2820_MONOMER

346. MNXR61610_i, EC 2.7.1.69
   sucrose + 3'-phospho-L-histidine <-> a [protein]-L-histidine + sugar phosphate  (intracellular)
   Genes: MetaCyc_GIWT_584_MONOMER or MetaCyc_GIWT_741_MONOMER or MetaCyc_GIWT_850_MONOMER or MetaCyc_GIWT_866_MONOMER or MetaCyc_GIWT_2819_MONOMER or MetaCyc_GIWT_2820_MONOMER

347. MNXR19579_i, EC 2.7.13.3
   H(+) + a protein N-phospho-L-histidine + ADP <-> ATP + a [protein]-L-histidine  (intracellular)
   Genes: MetaCyc_GIWT_2190_MONOMER or MetaCyc_GIWT_2668_MONOMER

348. R07465
   2-iminoacetate + C15815 + L-tyrosine zwitterion <-> 4-methyl-5-(2-phosphonatooxyethyl)thiazole(2-)  (intracellular)
   Genes: Ethha_1496

349. R07464
   4-methyl-5-(2-phosphonatooxyethyl)thiazole(2-) <-> C15815 + 1-deoxy-D-xylulose 5-phosphate(2-) + L-tyrosine zwitterion  (intracellular)
   Genes: Ethha_1496 or Ethha_0141 or Ethha_1497

350. MNXR61462_i, EC 1.2.2.4
   2 H(+) + 2 ferrocytochrome b-561 + CO(2) <-> 2 ferricytochrome b-561 + H2O + carbon monoxide  (intracellular)
   Genes: MetaCyc_GIWT_1001_MONOMER

351. MNXR63219_i
   H(+) + a 2(R)-hydroperoxy fatty acid <-> CO(2) + H2O + fatty aldehyde  (intracellular)

352. MNXR22886_i, EC 4.1.1.72
   H(+) + 3-methyl-2-oxobutanoate <-> CO(2) + isobutyraldehyde  (intracellular)
   Genes: MetaCyc_GIWT_953_MONOMER

353. MNXR11510_i, EC 6.3.4.6
   2 H(+) + urea-1-carboxylate + ADP + phosphate <-> urea + CO(2) + H2O + ATP  (intracellular)
   Genes: MetaCyc_GIWT_2465_MONOMER

354. MNXR57101_i, EC 2.7.6.2
   H(+) + AMP + Thiamine diphosphate <-> ATP + thiamine(1+)  (intracellular)
   Genes: MetaCyc_GIWT_2150_MONOMER

355. MNXR5047_i, EC 3.1.3.2
   H2O + thiamine(1+) monophosphate(2-) <-> thiamine(1+) + phosphate  (intracellular)
   Genes: MetaCyc_GIWT_1244_MONOMER

356. reduced-riboflavin:NADP+ oxidoreductase, EC 1.5.1.30, 1.5.1.41
   2 H(+) + riboflavin + NADPH <-> H(+) + reduced riboflavin + NADP(+)  (intracellular)
   Genes: MetaCyc_GIWT_325_MONOMER or MetaCyc_GIWT_792_MONOMER or MetaCyc_GIWT_1061_MONOMER

357. MNXR62516_i, EC 1.2.1.-
   H(+) + H(+) + apo-4'-lycopenoate + NADPH <-> apo-4'-lycopenal + H2O + NADP(+)  (intracellular)
   Genes: MetaCyc_GIWT_592_MONOMER or MetaCyc_GIWT_693_MONOMER

358. RXN-14023
   glycolaldehyde + H(+) + NADPH <-> ethylene glycol + NADP(+)  (intracellular)
   Genes: MetaCyc_GIWT_592_MONOMER or MetaCyc_GIWT_693_MONOMER

359. MNXR63197_i
   H(+) + 3-oxo-3-phenylpropionyl-CoA + NADPH <-> 3-hydroxy-3-phenylpropionyl-CoA + NADP(+)  (intracellular)

360. MNXR22491_i
   H2O + (E)-cinnamoyl-CoA(4-) <-> 3-hydroxy-3-phenylpropionyl-CoA  (intracellular)

361. Acetyl-CoA:chloramphenicol O3-acetyltransferase, EC 2.3.1.28
   CoA + chloramphenicol 3-acetate <-> acetyl-CoA(4-) + chloramphenicol  (intracellular)
   Genes: MetaCyc_GIWT_829_MONOMER

362. MNXR63614_i, EC 6.3.5.11
   2 H2O + 2 ATP + 2 L-glutamine zwitterion + cobyrinate <-> 3 H(+) + 2 ADP + 2 L-glutamate + 2 phosphate + cob(II)yrinic acid a,c diamide(4-)  (intracellular)
   Genes: MetaCyc_GIWT_587_MONOMER or MetaCyc_GIWT_2499_MONOMER or MetaCyc_GIWT_2864_MONOMER

363. MNXR63001_i
   L-glutamate + N-acetylglutaminylglutamine amide <-> L-glutamine zwitterion + N-acetylglutaminylglutamine  (intracellular)
   Genes: MetaCyc_GIWT_1750_MONOMER

364. MNXR36807_i, EC 2.6.1.50
   1-ammonio-1-deoxy-scyllo-inositol + 2-oxoglutaramate <-> L-glutamine zwitterion + 2D-2,3,5/4,6-pentahydroxycyclohexanone  (intracellular)
   Genes: MetaCyc_GIWT_690_MONOMER or MetaCyc_GIWT_2581_MONOMER or MetaCyc_GIWT_2753_MONOMER

365. MNXR37110_i, EC 6.3.2.17
   ATP + an N10-formyl-tetrahydrofolate + L-glutamate <-> ADP + an N10-formyl-tetrahydrofolate + phosphate  (intracellular)
   Genes: MetaCyc_GIWT_1527_MONOMER

366. MNXR22734_i, EC 6.3.4.3
   ADP + an N10-formyl-tetrahydrofolate + phosphate <-> a tetrahydrofolate-glutamate + ATP + formate  (intracellular)
   Genes: MetaCyc_GIWT_1744_MONOMER

367. Formyl-L-methionyl peptide amidohydrolase, EC 3.5.1.88
   H2O + formyl-L-methionyl peptide <-> H(+) + formate + methionyl peptide  (intracellular)
   Genes: MetaCyc_GIWT_2157_MONOMER

368. glycinamide ribonucleotide transformylase, EC 2.1.2.-
   H(+) + N(2)-formyl-N(1)-(5-phospho-D-ribosyl)glycinamide(2-) + ADP + phosphate <-> ATP + formate + N(1)-(5-phospho-D-ribosyl)glycinamide(1-)  (intracellular)
   Genes: MetaCyc_GIWT_194_MONOMER

369. GTP 7,8-8,9-dihydrolase, EC 3.5.4.16
   H2O + GTP <-> H(+) + formate + 7,8-dihydroneopterin 3'-triphosphate(4-)  (intracellular)
   Genes: MetaCyc_GIWT_2144_MONOMER

370. MNXR37108_i, EC 6.3.2.17
   a tetrahydrofolate-glutamate + ATP + L-glutamate <-> a tetrahydrofolate-glutamate + ADP + phosphate  (intracellular)
   Genes: MetaCyc_GIWT_1527_MONOMER

371. MNXR37935_i, EC 6.3.2.17
   a 5,10-methylene-tetrahydrofolate + ATP + L-glutamate <-> a 5,10-methylene-tetrahydrofolate + ADP + phosphate  (intracellular)
   Genes: MetaCyc_GIWT_1527_MONOMER

372. MNXR22215_i
   2 Fe(2+) + 2 dioxygen <-> 2 Fe(3+) + 2 superoxide  (intracellular)

373. MNXR62621_i
   H(+) + Fe(2+) + hydrogen peroxide <-> Fe(3+) + H2O + hydroxyl  (intracellular)

374. MNXR62372_i
   H(+) + 8-oxo-dGTP <-> dGTP(3-) + hydroxyl  (intracellular)

375. MNXR62371_i
   H(+) + 8-oxo-GTP <-> GTP + hydroxyl  (intracellular)

376. MNXR24366_i
   H2O + dGTP(3-) + an oxidized flavodoxin <-> a reduced flavodoxin + GTP  (intracellular)

377. MNXR24363_i
   H2O + dCTP(3-) + an oxidized flavodoxin <-> a reduced flavodoxin + CTP(3-)  (intracellular)

378. MNXR24364_i
   H2O + an oxidized flavodoxin + dUTP(3-) <-> UTP (3-) + a reduced flavodoxin  (intracellular)

379. MNXR24365_i
   H2O + dATP + an oxidized flavodoxin <-> ATP + a reduced flavodoxin  (intracellular)

380. MNXR14429_i, EC 3.1.3.2, 3.6.1.29, 3.6.1.5
   H(+) + 2 H(+) + UMP(2-) + 2 phosphate <-> UTP (3-) + 2 H2O  (intracellular)

381. MNXR9881_i, EC 3.6.1.5
   2 H2O + CTP(3-) <-> H(+) + 2 H(+) + CMP + 2 phosphate  (intracellular)

382. rubredoxin:superoxide oxidoreductase, EC 1.15.1.2
   2 H(+) + superoxide + a reduced rubredoxin <-> hydrogen peroxide + an oxidized rubredoxin  (intracellular)
   Genes: MetaCyc_GIWT_2768_MONOMER

383. MNXR22237_i, EC 3.1.1.1
   H2O + an all-trans-retinyl ester <-> oleate + all-trans-retinol  (intracellular)
   Genes: MetaCyc_GIWT_329_MONOMER

384. MNXR61490_i, EC 2.1.1.74
   H(+) + a tRNA containing 5-methyluridine54 + (6S)-5,6,7,8-tetrahydrofolate + FAD <-> (6R)-5,10-methylenetetrahydrofolate + FADH2 + a tRNA uridine54  (intracellular)
   Genes: MetaCyc_GIWT_320_MONOMER

385. citrate hydroxymutase, EC 4.2.1.3
   isocitrate(3-) <-> citrate  (intracellular)
   Genes: Ethha_1388

386. 3-isopropylmalate dehydratase, EC 4.2.1.33
   (2S)-2-isopropylmalate(2-) <-> (2R,3S)-3-isopropylmalate(2-)  (intracellular)
   Genes: Ethha_0927 or Ethha_0926 or MetaCyc_GIWT_950_MONOMER or MetaCyc_GIWT_951_MONOMER

387. MNXR63103_i, EC 3.2.1.21
   H2O + linustatin <-> beta-D-glucose + linamarin  (intracellular)
   Genes: MetaCyc_GIWT_919_MONOMER

388. MNXR49061_i, EC 3.2.1.21
   beta-D-glucose + a non glucosylated glucose acceptor <-> beta-D-glucoside + H2O  (intracellular)
   Genes: MetaCyc_GIWT_919_MONOMER

389. cellobiose glucohydrolase, EC 3.2.1.108, 3.2.1.21, 3.2.1.74
   2 beta-D-glucose <-> beta-cellobiose + H2O  (intracellular)
   Genes: MetaCyc_GIWT_919_MONOMER

390. MNXR23025_i, EC 3.2.1.21
   H2O + cis-beta-D-glucosyl-2-hydroxycinnamate <-> beta-D-glucose + cis-2-coumarate  (intracellular)
   Genes: MetaCyc_GIWT_919_MONOMER

391. MNXR63102_i, EC 3.2.1.21
   H2O + (R)-4-hydroxymandelonitrile beta-D-glucoside <-> beta-D-glucose + hydrogen cyanide + 4-hydroxybenzaldehyde  (intracellular)
   Genes: MetaCyc_GIWT_919_MONOMER

392. MNXR61839_i, EC 3.2.1.86
   H2O + 6-phosphonato-beta-D-glucosyl-(1->4)-D-glucose(2-) <-> beta-D-glucose + beta-D-glucose 6-phosphate(2-)  (intracellular)
   Genes: MetaCyc_GIWT_861_MONOMER

393. MNXR20123_i, EC 3.2.1.22
   H2O + beta-melibiose <-> beta-D-glucose + alpha-D-galactose  (intracellular)
   Genes: MetaCyc_GIWT_920_MONOMER or MetaCyc_GIWT_1821_MONOMER

394. MNXR19762_i, EC 3.2.1.33
   beta-D-glucose + a debranched limit dextrin <-> a limit dextrin with short branches + H2O  (intracellular)

395. MNXR63669_i, EC 2.4.1.25
   limit dextrin <-> a limit dextrin with short branches  (intracellular)
   Genes: MetaCyc_GIWT_2653_MONOMER

396. MNXR39730_i, EC 2.4.1.25
   beta-D-glucose + alpha-maltotetraose <-> alpha-maltotriose + beta-maltose  (intracellular)
   Genes: MetaCyc_GIWT_2653_MONOMER

397. MNXR39720_i, EC 3.2.1.20
   H2O + alpha-maltotriose <-> beta-maltose + alpha-D-glucose  (intracellular)
   Genes: MetaCyc_GIWT_761_MONOMER

398. MNXR61672_i, EC 3.2.1.1
   starch + H2O <-> glucose + beta-maltose  (intracellular)
   Genes: MetaCyc_GIWT_766_MONOMER or MetaCyc_GIWT_767_MONOMER or MetaCyc_GIWT_1339_MONOMER or MetaCyc_GIWT_1827_MONOMER or MetaCyc_GIWT_2038_MONOMER

399. MNXR62565_i, EC 3.2.1.-
   starch + H2O <-> D-glucopyranose + linear maltodextrin + beta-maltose  (intracellular)
   Genes: MetaCyc_GIWT_766_MONOMER or MetaCyc_GIWT_767_MONOMER or MetaCyc_GIWT_1339_MONOMER or MetaCyc_GIWT_1827_MONOMER or MetaCyc_GIWT_2038_MONOMER

400. MNXR61690_i, EC 3.2.1.141
   alpha,alpha-trehalose + linear maltodextrin <-> a maltooligosyl-trehalose  (intracellular)
   Genes: MetaCyc_GIWT_766_MONOMER or MetaCyc_GIWT_767_MONOMER or MetaCyc_GIWT_1339_MONOMER or MetaCyc_GIWT_1827_MONOMER or MetaCyc_GIWT_2038_MONOMER

401. MNXR61837_i, EC 5.4.99.15
   linear maltodextrin <-> a maltooligosyl-trehalose  (intracellular)

402. MNXR63227_i, EC 3.2.1.68
   H2O + glycogen <-> linear maltodextrin  (intracellular)

403. MNXR62566_i, EC 2.4.1.25
   linear maltodextrin + alpha-D-glucose <-> linear maltodextrin + beta-maltose  (intracellular)
   Genes: MetaCyc_GIWT_2653_MONOMER

404. 1,4-alpha-D-Glucan:orthophosphate alpha-D-glucosyltransferase, EC 2.4.1.1
   linear maltodextrin + phosphate <-> linear maltodextrin + alpha-D-glucose 1-phosphate(2-)  (intracellular)
   Genes: MetaCyc_GIWT_2037_MONOMER or MetaCyc_GIWT_2652_MONOMER